E. coli iJR904 (bioasp/meneco-pp): genome-scale metabolic model of an organism or community that the file does not name
File 237.sbml in the GitHub repository bioasp/meneco-pp.

The model has 637 reactions, 904 metabolites and 0 genes. Metabolites by compartment: cytosol 618, boundary 143, extraorganism 143.
The model file names no subsystems; reactions are grouped by the subsystem or pathway that their identifiers have in BiGG, VMH, KEGG or MetaCyc, so a group may be only a fragment of its pathway.

Subsystems (reactions, genes):
- Exchange/demand reaction: 82, 0
- Alternate Carbon Metabolism: 77, 0
- Cofactor and Prosthetic Group Biosynthesis: 75, 0
- Nucleotide Salvage Pathway: 56, 0
- Transport, extracellular: 49, 0
- Transport: 42, 0
- Cell Envelope Biosynthesis: 30, 0
- Oxidative Phosphorylation: 27, 0
- Arginine and proline metabolism: 23, 0
- Purine and Pyrimidine Biosynthesis: 14, 0
- Tyrosine, Tryptophan, and Phenylalanine Metabolism: 12, 0
- Membrane Lipid Metabolism: 11, 0
- Glycolysis / Gluconeogenesis: 11, 0
- Valine, leucine, and isoleucine metabolism: 9, 0
- Lipopolysaccharide Biosynthesis / Recycling: 9, 0
- Reactions with no subsystem: 8, 0
- Citric Acid Cycle: 7, 0
- Exchange and demand reactions: 7, 0
- Putative Transporters: 6, 0
- Cysteine Metabolism: 5, 0
- Alanine and Aspartate Metabolism: 5, 0
- Threonine and Lysine Metabolism: 5, 0
- ATP-driven transport: 4, 0
- Pentose phosphate pathway: 4, 0
- Glutamate metabolism: 4, 0
- Anaplerotic Reactions: 4, 0
- Glycine and Serine Metabolism: 4, 0
- Methionine Metabolism: 3, 0
- Folate Metabolism: 3, 0
- Glyoxylate Metabolism: 3, 0
- Histidine metabolism: 3, 0
- Pyruvate metabolism: 2, 0
- Nitrogen metabolism: 2, 0
- Glycine, serine, alanine, and threonine metabolism: 2, 0
- Glycerophospholipid metabolism: 2, 0
- Methionine and cysteine metabolism: 1, 0
- Purine catabolism: 1, 0
- Purine metabolism: 1, 0
- ARG transport: 1, 0
- Biomass and maintenance functions: 1, 0
- Glycine, serine and threonine metabolism: 1, 0
- Alternate Carbon and Nitrogen source, Amines and Polyamines Metabolism: 1, 0
- Sulfite metabolism: 1, 0
- Fatty Acid Metabolism: 1, 0
- Heme synthesis: 1, 0
- Galactose metabolism: 1, 0
- Butanoate metabolism: 1, 0
- Ubiquinone and other terpenoid-quinone biosynthesis: 1, 0
- Polyprenyl Metabolism: 1, 0
- Methylglyoxal Metabolism: 1, 0
- Propanoate metabolism: 1, 0
- ORN transport: 1, 0
- Phenylalanine metabolism: 1, 0
- Peptidoglycan Metabolism: 1, 0
- Purine synthesis: 1, 0
- Fructose and mannose metabolism: 1, 0
- PEP-dependent transporter: 1, 0
- ROS Detoxification: 1, 0
- SUCC transport: 1, 0
- FUM transport: 1, 0
- Thiamine metabolism: 1, 0
- Starch and sucrose metabolism: 1, 0